L-phenylalanine degradation II (anaerobic) in Stanieria cyanosphaera
Subsystem of Stanieria-Cyanosphaera (paromita98/RECONSTRUCTION-OF-GENOME-SCALE-METABOLIC-MODEL), a genome-scale metabolic model of Stanieria cyanosphaera. It holds 6 reactions and 3 genes.

1. L-Tryptophan:2-oxoglutarate aminotransferase (rxn00483_c0), EC 2.6.1.1, 2.6.1.57, 2.6.1.27
   2-Oxoglutarate + L-Tryptophan <=> L-Glutamate + Indolepyruvate  (cytosol)
   Genes: NC_019748_1_1946043_1944889
   KEGG R00684; MetaNetX MNXR104947

2. L-Phenylalanine:2-oxoglutarate aminotransferase (rxn00493_c0), EC 2.6.1.1, 2.6.1.57, 2.6.1.27
   2-Oxoglutarate + L-Phenylalanine <=> L-Glutamate + Phenylpyruvate  (cytosol)
   Genes: NC_019748_1_1946043_1944889 or NC_019748_1_3324327_3325463
   MetaNetX MNXR102631

3. 5-Hydroxy-L-tryptophan:2-oxoglutarate aminotransferase (rxn01947_c0), EC 2.6.1.1, 2.6.1.57, 2.6.1.27
   2-Oxoglutarate + 5-Hydroxy-L-tryptophan <=> L-Glutamate + 5-Hydroxyindolepyruvate  (cytosol)
   Genes: NC_019748_1_1946043_1944889
   MetaNetX MNXR107675

4. phenylpyruvate carboxy-lyase (phenylacetaldehyde-forming) (rxn01003_c0), EC 4.1.1.43
   H+ + Phenylpyruvate => CO2 + alpha-Tolualdehyde  (cytosol)
   MetaNetX MNXR103152

5. Phenylacetaldehyde:NAD+ oxidoreductase (rxn01840_c0), EC 1.2.1.39
   H2O + NAD + alpha-Tolualdehyde <=> H+ + NADH + PACT  (cytosol)
   Genes: NC_019748_1_2866264_2867790
   KEGG R02536; MetaNetX MNXR95743

6. 3-(indol-3-yl)pyruvate carboxy-lyase [(2-indol-3-yl)acetaldehyde-forming] (rxn01450_c0), EC 4.1.1.43
   H+ + Indolepyruvate => CO2 + Indoleacetaldehyde  (cytosol)
   KEGG R01974; MetaNetX MNXR100837

Genes: NC_019748_1_1946043_1944889, NC_019748_1_3324327_3325463, NC_019748_1_2866264_2867790